Recon3D_Harvey_Used_in_Script_120502 (opencobra/COBRA.papers): Chondroitin sulfate degradation
Organism: Homo sapiens
44 reactions and 10 genes.

1. Chondroitin Sulfate A Proteoglycan Protease, Lysosomal (Endosome)
   H2O + Chondroitin sulfate A (GalNAc4S-GlcA) proteoglycan → Protein-linked serine residue (glycosaminoglycan attachment site) + Chondroitin sulfate A (GalNAc4S-GlcA), free chain  (lysosome)

2. Beta-N-Acetylhexosaminidase A, Lysosomal
   2 H2O + Chondroitin sulfate A (GalNAc4S-GlcA), free chain → H+ + N-Acetyl-D-galactosamine + Sulfate + Chondroitin sulfate A (GalNAc4S-GlcA), degradation product 2  (lysosome)
   Genes: HEXA or (HEXA and HEXB)

3. Beta-Glucuronidase, Lysosomal
   H2O + Chondroitin sulfate A (GalNAc4S-GlcA), degradation product 2 → D-Glucuronate + Chondroitin sulfate A (GalNAc4S-GlcA), degradation product 3  (lysosome)
   Genes: GUSB

4. N-Acetylgalactosamine-4-Sulfatase, Lysosomal
   H2O + Chondroitin sulfate A (GalNAc4S-GlcA), degradation product 3 ⇌ H+ + Sulfate + Chondroitin sulfate A (GalNAc4S-GlcA), degradation product 4  (lysosome)
   Genes: ARSB or ARSB

5. Beta-N-Acetylhexosaminidase, Lysosomal
   H2O + Chondroitin sulfate A (GalNAc4S-GlcA), degradation product 4 → N-Acetyl-D-galactosamine + Chondroitin sulfate A (GalNAc4S-GlcA), degradation product 5  (lysosome)
   Genes: (HEXA and HEXB) or HEXA or HEXB

6. Degradation of Proteoglycan Linkage Region, Lysosomal
   4 H2O + Chondroitin sulfate A (GalNAc4S-GlcA), degradation product 5 → H+ + Sulfate + 2 D-Galactose + D-Glucuronate + D-Xylose  (lysosome)

7. N-Acetylgalactosamine-4-Sulfatase, Lysosomal
   H2O + Chondroitin sulfate A (GalNAc4S-GlcA), free chain ⇌ H+ + Sulfate + Chondroitin sulfate A (GalNAc4S-GlcA), degradation product 1  (lysosome)
   Genes: ARSB or ARSB

8. Beta-N-Acetylhexosaminidase, Lysosomal
   H2O + Chondroitin sulfate A (GalNAc4S-GlcA), degradation product 1 → N-Acetyl-D-galactosamine + Chondroitin sulfate A (GalNAc4S-GlcA), degradation product 2  (lysosome)
   Genes: (HEXA and HEXB) or HEXA or HEXB

9. N-Acetylgalactosamine-4-Sulfatase, Lysosomal
   H2O + Chondroitin sulfate B / dermatan sulfate (IdoA2S-GalNAc4S), free chain ⇌ H+ + Sulfate + Chondroitin sulfate B / dermatan sulfate (IdoA2S-GalNAc4S), degradation product 1  (lysosome)
   Genes: ARSB or ARSB

10. Beta-N-Acetylhexosaminidase, Lysosomal
   H2O + Chondroitin sulfate B / dermatan sulfate (IdoA2S-GalNAc4S), degradation product 1 → N-Acetyl-D-galactosamine + Chondroitin sulfate B / dermatan sulfate (IdoA2S-GalNAc4S), degradation product 2  (lysosome)
   Genes: HEXA or (HEXA and HEXB)

11. Iduronate-2-Sulfatase, Lysosomal
   H2O + Chondroitin sulfate B / dermatan sulfate (IdoA2S-GalNAc4S), degradation product 2 → H+ + Sulfate + Chondroitin sulfate B / dermatan sulfate (IdoA2S-GalNAc4S), degradation product 3  (lysosome)
   Genes: IDS or IDS

12. Alpha-L-Iduronidase, Lysosomal
   H2O + Chondroitin sulfate B / dermatan sulfate (IdoA2S-GalNAc4S), degradation product 3 → Chondroitin sulfate A (GalNAc4S-GlcA), degradation product 3 + L-Iduronate  (lysosome)
   Genes: IDUA

13. N-Acetylgalactosamine-4-Sulfatase, Lysosomal
   H2O + Chondroitin sulfate E (GalNAc4,6diS-GlcA), free chain ⇌ H+ + Sulfate + Chondroitin sulfate E (GalNAc4,6diS-GlcA), degradation product 1  (lysosome)
   Genes: ARSB or ARSB

14. N-Acetylgalactosamine-6-Sulfatase, Lysosomal
   H2O + Chondroitin sulfate E (GalNAc4,6diS-GlcA), degradation product 1 ⇌ H+ + Sulfate + Chondroitin sulfate E (GalNAc4,6diS-GlcA), degradation product 2  (lysosome)
   Genes: CTSA and GLB1 and GALNS and NEU1

15. Beta-N-Acetylhexosaminidase, Lysosomal
   H2O + Chondroitin sulfate E (GalNAc4,6diS-GlcA), degradation product 2 → N-Acetyl-D-galactosamine + Chondroitin sulfate E (GalNAc4,6diS-GlcA), degradation product 3  (lysosome)
   Genes: (HEXA and HEXB) or HEXA or HEXB

16. Beta-Glucuronidase, Lysosomal
   H2O + Chondroitin sulfate E (GalNAc4,6diS-GlcA), degradation product 3 → D-Glucuronate + Chondroitin sulfate E (GalNAc4,6diS-GlcA), degradation product 4  (lysosome)
   Genes: GUSB

17. Beta-N-Acetylhexosaminidase A, Lysosomal
   3 H2O + Chondroitin sulfate E (GalNAc4,6diS-GlcA), degradation product 4 → 2 H+ + N-Acetyl-D-galactosamine + 2 Sulfate + Chondroitin sulfate E (GalNAc4,6diS-GlcA), degradation product 7  (lysosome)
   Genes: HEXA or (HEXA and HEXB)

18. Degradation of Proteoglycan Linkage Region, Lysosomal
   5 H2O + Chondroitin sulfate E (GalNAc4,6diS-GlcA), degradation product 7 → 2 H+ + 2 Sulfate + 2 D-Galactose + D-Glucuronate + D-Xylose  (lysosome)

19. N-Acetylgalactosamine-4-Sulfatase, Lysosomal
   H2O + Chondroitin sulfate E (GalNAc4,6diS-GlcA), degradation product 4 ⇌ H+ + Sulfate + Chondroitin sulfate E (GalNAc4,6diS-GlcA), degradation product 5  (lysosome)
   Genes: ARSB or ARSB

20. N-Acetylgalactosamine-6-Sulfatase, Lysosomal
   H2O + Chondroitin sulfate E (GalNAc4,6diS-GlcA), degradation product 5 ⇌ H+ + Sulfate + Chondroitin sulfate E (GalNAc4,6diS-GlcA), degradation product 6  (lysosome)
   Genes: CTSA and GLB1 and GALNS and NEU1

21. Beta-N-Acetylhexosaminidase, Lysosomal
   H2O + Chondroitin sulfate E (GalNAc4,6diS-GlcA), degradation product 6 → N-Acetyl-D-galactosamine + Chondroitin sulfate E (GalNAc4,6diS-GlcA), degradation product 7  (lysosome)
   Genes: (HEXA and HEXB) or HEXA or HEXB

22. N-Acetylgalactosamine-6-Sulfatase, Lysosomal
   H2O + Chondroitin sulfate C (GalNAc6S-GlcA), free chain ⇌ H+ + Sulfate + Chondroitin sulfate C (GalNAc6S-GlcA), degradation product 1  (lysosome)
   Genes: CTSA and GLB1 and GALNS and NEU1

23. Beta-N-Acetylhexosaminidase, Lysosomal
   H2O + Chondroitin sulfate C (GalNAc6S-GlcA), degradation product 1 → N-Acetyl-D-galactosamine + Chondroitin sulfate C (GalNAc6S-GlcA), degradation product 2  (lysosome)
   Genes: HEXA or (HEXA and HEXB)

24. Beta-Glucuronidase, Lysosomal
   H2O + Chondroitin sulfate C (GalNAc6S-GlcA), degradation product 2 → D-Glucuronate + Chondroitin sulfate C (GalNAc6S-GlcA), degradation product 3  (lysosome)
   Genes: GUSB

25. Beta-N-Acetylhexosaminidase A, Lysosomal
   2 H2O + Chondroitin sulfate C (GalNAc6S-GlcA), degradation product 3 → H+ + N-Acetyl-D-galactosamine + Sulfate + Chondroitin sulfate C (GalNAc6S-GlcA), degradation product 5  (lysosome)
   Genes: HEXA or (HEXA and HEXB)

26. Degradation of Proteoglycan Linkage Region, Lysosomal
   4 H2O + Chondroitin sulfate C (GalNAc6S-GlcA), degradation product 5 → H+ + Sulfate + 2 D-Galactose + D-Glucuronate + D-Xylose  (lysosome)

27. N-Acetylgalactosamine-6-Sulfatase, Lysosomal
   H2O + Chondroitin sulfate C (GalNAc6S-GlcA), degradation product 3 ⇌ H+ + Sulfate + Chondroitin sulfate C (GalNAc6S-GlcA), degradation product 4  (lysosome)
   Genes: CTSA and GLB1 and GALNS and NEU1

28. Beta-N-Acetylhexosaminidase, Lysosomal
   H2O + Chondroitin sulfate C (GalNAc6S-GlcA), degradation product 4 → N-Acetyl-D-galactosamine + Chondroitin sulfate C (GalNAc6S-GlcA), degradation product 5  (lysosome)
   Genes: HEXA or (HEXA and HEXB)

29. N-Acetylgalactosamine-6-Sulfatase, Lysosomal
   H2O + Chondroitin sulfate D (GlcNAc6S-GlcA2S), free chain ⇌ H+ + Sulfate + Chondroitin sulfate D (GlcNAc6S-GlcA2S), degradation product 1  (lysosome)
   Genes: CTSA and GLB1 and GALNS and NEU1

30. Beta-N-Acetylhexosaminidase, Lysosomal
   H2O + Chondroitin sulfate D (GlcNAc6S-GlcA2S), degradation product 1 → N-Acetyl-D-galactosamine + Chondroitin sulfate D (GlcNAc6S-GlcA2S), degradation product 2  (lysosome)
   Genes: (HEXA and HEXB) or HEXA or HEXB

31. Glucuronate-2-Sulfatase, Lysosomal
   H2O + Chondroitin sulfate D (GlcNAc6S-GlcA2S), degradation product 2 → H+ + Sulfate + Chondroitin sulfate D (GlcNAc6S-GlcA2S), degradation product 3  (lysosome)

32. Beta-Glucuronidase, Lysosomal
   H2O + Chondroitin sulfate D (GlcNAc6S-GlcA2S), degradation product 3 → D-Glucuronate + Chondroitin sulfate D (GlcNAc6S-GlcA2S), degradation product 4  (lysosome)
   Genes: GUSB

33. Beta-N-Acetylhexosaminidase A, Lysosomal
   2 H2O + Chondroitin sulfate D (GlcNAc6S-GlcA2S), degradation product 4 → H+ + N-Acetyl-D-galactosamine + Sulfate + Chondroitin sulfate D (GlcNAc6S-GlcA2S), degradation product 6  (lysosome)
   Genes: HEXA or (HEXA and HEXB)

34. Glucuronate-2-Sulfatase, Lysosomal
   H2O + Chondroitin sulfate D (GlcNAc6S-GlcA2S), degradation product 6 → H+ + Sulfate + Chondroitin sulfate C (GalNAc6S-GlcA), degradation product 5  (lysosome)

35. N-Acetylgalactosamine-6-Sulfatase, Lysosomal
   H2O + Chondroitin sulfate D (GlcNAc6S-GlcA2S), degradation product 4 ⇌ H+ + Sulfate + Chondroitin sulfate D (GlcNAc6S-GlcA2S), degradation product 5  (lysosome)
   Genes: CTSA and GLB1 and GALNS and NEU1

36. Beta-N-Acetylhexosaminidase, Lysosomal
   H2O + Chondroitin sulfate D (GlcNAc6S-GlcA2S), degradation product 5 → N-Acetyl-D-galactosamine + Chondroitin sulfate D (GlcNAc6S-GlcA2S), degradation product 6  (lysosome)
   Genes: (HEXA and HEXB) or HEXA or HEXB

37. Chondroitin Sulfate B Proteoglycan Protease, Lysosomal (Endosome)
   H2O + Chondroitin sulfate B / dermatan sulfate (IdoA2S-GalNAc4S) proteoglycan → Protein-linked serine residue (glycosaminoglycan attachment site) + Chondroitin sulfate B / dermatan sulfate (IdoA2S-GalNAc4S), free chain  (lysosome)

38. Beta-N-Acetylhexosaminidase A, Lysosomal
   2 H2O + Chondroitin sulfate B / dermatan sulfate (IdoA2S-GalNAc4S), free chain → H+ + N-Acetyl-D-galactosamine + Sulfate + Chondroitin sulfate B / dermatan sulfate (IdoA2S-GalNAc4S), degradation product 2  (lysosome)
   Genes: HEXA or (HEXA and HEXB)

39. Chondroitin Sulfate C Proteoglycan Protease, Lysosomal (Endosome)
   H2O + Chondroitin sulfate C (GalNAc6S-GlcA) proteoglycan → Protein-linked serine residue (glycosaminoglycan attachment site) + Chondroitin sulfate C (GalNAc6S-GlcA), free chain  (lysosome)

40. Beta-N-Acetylhexosaminidase A, Lysosomal
   2 H2O + Chondroitin sulfate C (GalNAc6S-GlcA), free chain → H+ + N-Acetyl-D-galactosamine + Sulfate + Chondroitin sulfate C (GalNAc6S-GlcA), degradation product 2  (lysosome)
   Genes: HEXA or (HEXA and HEXB)

41. Chondroitin Sulfate D Proteoglycan Protease, Lysosomal (Endosome)
   H2O + Chondroitin sulfate D (GlcNAc6S-GlcA2S) proteoglycan → Protein-linked serine residue (glycosaminoglycan attachment site) + Chondroitin sulfate D (GlcNAc6S-GlcA2S), free chain  (lysosome)

42. Beta-N-Acetylhexosaminidase A, Lysosomal
   2 H2O + Chondroitin sulfate D (GlcNAc6S-GlcA2S), free chain → H+ + N-Acetyl-D-galactosamine + Sulfate + Chondroitin sulfate D (GlcNAc6S-GlcA2S), degradation product 2  (lysosome)
   Genes: HEXA or (HEXA and HEXB)

43. Chondroitin Sulfate E Proteoglycan Protease, Lysosomal (Endosome)
   H2O + Chondroitin sulfate E (GalNAc4,6diS-GlcA) proteoglycan → Protein-linked serine residue (glycosaminoglycan attachment site) + Chondroitin sulfate E (GalNAc4,6diS-GlcA), free chain  (lysosome)

44. Beta-N-Acetylhexosaminidase A, Lysosomal
   3 H2O + Chondroitin sulfate E (GalNAc4,6diS-GlcA), free chain → 2 H+ + N-Acetyl-D-galactosamine + 2 Sulfate + Chondroitin sulfate E (GalNAc4,6diS-GlcA), degradation product 3  (lysosome)
   Genes: HEXA or (HEXA and HEXB)